EMBL GEMs Anaerococcus lactolyticus ATCC 51172: Methylglyoxal Metabolism
Organism: Anaerococcus lactolyticus ATCC 51172
4 reactions and 4 genes.
The model file names no subsystems; reactions are grouped by the subsystem or pathway that their identifiers have in BiGG, VMH, KEGG or MetaCyc, so a group may be only a fragment of its pathway.

1. Methylglyoxal synthase (MGSA), EC 4.2.3.3
   Dihydroxyacetone phosphate => Methylglyoxal + Phosphate  (cytosol)
   Genes: WP_004829202.1 (can also be spontaneous)

2. Aldose reductase (methylglyoxal) (ALR2), EC 1.1.1.-
   H+ + Methylglyoxal + NADPH => Acetol + NADP+  (cytosol)
   Genes: WP_004828276.1

3. Lactoylglutathione lyase (LGTHL), EC 4.4.1.5
   Reduced glutathione + Methylglyoxal => (R)-S-Lactoylglutathione  (cytosol)
   Genes: WP_004828173.1

4. Hydroxyacylglutathione hydrolase (GLYOX), EC 3.1.2.6
   H2O + (R)-S-Lactoylglutathione => Reduced glutathione + H+ + D-Lactate  (cytosol)
   Genes: WP_004827461.1